Reactions with no subsystem in Ruminococcaceae bacterium P7 (part 2 of 2)
Subsystem of 1200751.0 (lanl/friendlyNets), a genome-scale metabolic model of Ruminococcaceae bacterium P7. It holds 224 reactions and 189 genes.

reaction | equation | compartment | EC | gene rule | PMID
anteisoheptadecanoyl-Diacylglycerol kinase | 1,2-Dianteisoheptadecanoyl-sn-glycerol + ATP <-> 1,2-dianteisoheptadecanoyl-sn-glycerol 3-phosphate + ADP | cytosol | 2.7.1.107 | SCX21537.1 | -
anteisoheptadecanoyl-phosphatidate cytidylyltransferase | CTP + 1,2-dianteisoheptadecanoyl-sn-glycerol 3-phosphate -> CDP-1,2-dianteisoheptadecanoylglycerol + PPi + H+ | cytosol | 2.7.7.41 | SCX00511.1 | -
7-methyl-3-hydroxy-octanoyl-ACP hydro-lyase | 7-methyl-3-hydroxy-octanoyl-ACP <-> 7-methyl-trans-oct-2-enoyl-ACP + H2O | cytosol | 4.2.1.0 | SCX19900.1 or SCX10686.1 | -
NAD kinase (dTTP) | TTP + NAD -> dTDP + NADP + H+ | cytosol | 2.7.1.23 | SCX00061.1 | -
methionyl aminopeptidase | gly-pro-L + H2O -> Glycine + L-Proline | cytosol | - | SCX17220.1 or SCX05102.1 or SCX16839.1 | -
FACOAL150(anteiso) | fa4 + ATP + CoA -> fa4coa + PPi + AMP | cytosol | 6.2.1.3 | SCX30487.1 or SCX01722.1 or SCX03935.1 or SCX15155.1 or SCX13120.1 or SCW99887.1 | -
anteisopentadecanoyl-1-acylglycerol-3-phosphate O-acyltransferase | 1-anteisopentadecanoyl-sn-glycerol 3-phosphate + fa4coa -> CoA + H+ + 1,2-dianteisopentadecanoyl-sn-glycerol 3-phosphate | cytosol | 2.3.1.51 | SCX22836.1 | -
anteisopentadecanoyl-phosphatidate cytidylyltransferase | 1,2-dianteisopentadecanoyl-sn-glycerol 3-phosphate + CTP -> PPi + H+ + CDP-1,2-dianteisopentadecanoylglycerol | cytosol | 2.7.7.41 | SCX00511.1 | -
anteisopentadecanoyl-Diacylglycerol kinase | 1,2-Dianteisopentadecanoyl-sn-glycerol + ATP <-> ADP + 1,2-dianteisopentadecanoyl-sn-glycerol 3-phosphate | cytosol | 2.7.1.107 | SCX21537.1 | -
N-Acetyl-D-glucosamine(anhydrous)N-Acetylmuramyl-tetrapeptide beta -1,4-N-acetylglucosaminidase | N-Acetyl-D-glucosamine(anhydrous)N-Acetylmuramyl-tetrapeptide + H2O <-> N-Acetyl-D-glucosamine + 1,6-anhydrous-N-Acetylmuramyl-tetrapeptide | cytosol | - | SCX11719.1 | -
anhydrous-N-Acetylmuramyl-tetrapeptide amidase | H2O + 1,6-anhydrous-N-Acetylmuramyl-tetrapeptide <-> L-alanine-D-glutamate-meso-2,6-diaminoheptanedioate-D-alanine + 1,6-anhydrous-N-Acetylmuramate | cytosol | - | SCX17207.1 or SCX20333.1 | -
N-Acetyl-D-glucosamine(anhydrous)N-Acetylmuramyl-tetrapeptide amidase | H2O + N-Acetyl-D-glucosamine(anhydrous)N-Acetylmuramyl-tetrapeptide <-> L-alanine-D-glutamate-meso-2,6-diaminoheptanedioate-D-alanine + N-Acetyl-D-glucosamine(anhydrous)N-Acetylmuramic acid | cytosol | - | SCX17207.1 or SCX20333.1 | -
N-Acetyl-D-glucosamine(anhydrous)N-Acetylmuramyl-tripeptide amidase | N-Acetyl-D-glucosamine(anhydrous)N-Acetylmuramyl-tripeptide + H2O <-> L-alanine-D-glutamate-meso-2,6-diaminoheptanedioate + N-Acetyl-D-glucosamine(anhydrous)N-Acetylmuramic acid | cytosol | - | SCX17207.1 or SCX20333.1 | -
anhydrous-N-Acetylmuramyl-tripeptide amidase | 1,6-anhydrous-N-Acetylmuramyl-tripeptide + H2O <-> 1,6-anhydrous-N-Acetylmuramate + L-alanine-D-glutamate-meso-2,6-diaminoheptanedioate | cytosol | - | SCX17207.1 or SCX20333.1 | -
lactate oxidation | L-Lactate + Ubiquinone-8 -> Ubiquinol-8 + Pyruvate | cytosol | 1.1.2.3 | SCX23894.1 | -
UTP:pyruvate 2-O-phosphotransferase | UTP + Pyruvate -> UDP + Phosphoenolpyruvate + H+ | cytosol | 2.7.1.40 | SCX03710.1 | -
pyruvate ferredoxin oxidoreductase | Reducedferredoxin + CO2 + Acetyl-CoA + H+ <-> Oxidizedferredoxin + CoA + Pyruvate | cytosol | 1.2.7.1 | SCX14128.1 or SCX14153.1 or SCX14144.1 or SCX14163.1 or SCX09801.1 | -
CTP:pyruvate 2-O-phosphotransferase | Pyruvate + CTP -> Phosphoenolpyruvate + H+ + CDP | cytosol | 2.7.1.40 | SCX03710.1 | -
pyruvate carboxylase | H2O + ATP + CO2 + Pyruvate -> ADP + Phosphate + Oxaloacetate + 2 H+ | cytosol | - | - | -
3-(indol-3-yl)pyruvate:ferredoxin oxidoreductase (decarboxylating,CoA-indole-acetylating) | Indolepyruvate + CoA + Oxidizedferredoxin <-> S-2-(Indol-3-yl)acetyl-CoA + CO2 + Reducedferredoxin | cytosol | 1.2.7.8 | SCX24683.1 or SCX24674.1 | -
isopentadecanoyl-Diacylglycerol kinase | 1,2-Diisopentadecanoyl-sn-glycerol + ATP <-> 1,2-diisopentadecanoyl-sn-glycerol 3-phosphate + ADP | cytosol | 2.7.1.107 | SCX21537.1 | -
isopentadecanoyl-phosphatidate cytidylyltransferase | CTP + 1,2-diisopentadecanoyl-sn-glycerol 3-phosphate -> PPi + H+ + CDP-1,2-diisopentadecanoylglycerol | cytosol | 2.7.7.41 | SCX00511.1 | -
stearoyl-1-acylglycerol-3-phosphate O-acyltransferase | strcoa + 1-octadecanoyl-sn-glycerol 3-phosphate + H+ -> 1,2-dioctadecanoyl-sn-glycerol 3-phosphate + CoA | cytosol | 2.3.1.51 | SCX22836.1 | -
CDP-diacylglycerol synthetase (n-C18:0) | CTP + 1,2-dioctadecanoyl-sn-glycerol 3-phosphate -> CDP-1,2-dioctadecanoylglycerol + PPi + H+ | cytosol | 2.7.7.41 | SCX00511.1 | -
diacylglycerol kinase (n-C18:1) | 1,2-Diacyl-sn-glycerol dioctadec-11-enoyl + ATP <-> 1,2-dioctadec-11-enoyl-sn-glycerol 3-phosphate + ADP | cytosol | 2.7.1.107 | SCX21537.1 | -
CDP-diacylglycerol synthetase (n-C18:1) | CTP + 1,2-dioctadec-11-enoyl-sn-glycerol 3-phosphate -> PPi + H+ + CDP-1,2-dioctadec-11-enoylglycerol | cytosol | 2.7.7.41 | SCX00511.1 | -
diacylglycerol kinase (n-C16:0) | 1,2-Diacyl-sn-glycerol dihexadecanoyl + ATP -> 1,2-dihexadecanoyl-sn-glycerol 3-phosphate + ADP | cytosol | 2.7.1.107 | SCX21537.1 | -
Undecaprenyl-diphospho-N-acetylmuramoyl-(N-acetylglucosamine)- | Undecaprenyl-diphospho-N-acetylmuramoyl-(N-acetylglucosamine)-L-alanyl-D-glutamyl-L-lysyl-D-alanyl-D-alanine + ATP + NH3 -> Undecaprenyl-diphospho-N-acetylmuramoyl-(N-acetylglucosamine)-L-alanyl-D-glutaminyl-L-lysyl-D-alanyl-D-alanine + ADP + Phosphate + H+ | cytosol | 6.3.1.2 | SCX28491.1 | -
guanylate kinase (GMP:dATP) | dATP + H+ + GMP <-> dADP + GDP | cytosol | - | SCX01139.1 | -
6-methyl-3-hydroxy-octanoyl-ACP hydro-lyase | 6-methyl-3-hydroxy-octanoyl-ACP <-> 6-methyl-trans-oct-2-enoyl-ACP + H2O | cytosol | 4.2.1.0 | SCX19900.1 or SCX10686.1 | -
RNA transcription | -> RNA transcription | cytosol | - | (SCX23971.1 or SCX23962.1) and SCX09326.1 and SCX16731.1 and SCX24323.1 and SCX05036.1 and (SCX23971.1 or SCX23962.1) and SCX05727.1 | -
murein D,D-carboxypeptidase (murein5p4p) (periplasm) | two linked disacharide pentapeptide and tetrapeptide murein units (uncrosslinked, middle of chain) + H2O <-> D-Alanine + two linked disacharide tetrapeptide murein units (uncrosslinked, middle of chain) | cytosol | 3.4.16.4 | SCX00726.1 or SCX27467.1 or SCX18723.1 or SCX12643.1 or SCX33294.1 | -
UDP-N-acetylmuramoyl-L-alanyl-D-gamma-glutamyl-meso-2,6-diaminopimelate-D-alanine L,D-carboxypeptidase | UDP-N-acetylmuramoyl-L-alanyl-D-gamma-glutamyl-meso-2,6-diaminopimelate-D-alanine + H2O <-> UDP-N-acetylmuramoyl-L-alanyl-D-gamma-glutamyl-meso-2-6-diaminopimelate + D-Alanine | cytosol | - | SCX27090.1 | -
murein D,D-carboxypeptidase (murein5px4p) (periplasm) | two disacharide linked murein units, pentapeptide crosslinked tetrapeptide (A2pm->D-ala) (middle of chain) + H2O <-> D-Alanine + two disacharide linked murein units, tetrapeptide corsslinked tetrapeptide (A2pm->D-ala) (middle of chain) | cytosol | 3.4.16.4 | SCX00726.1 or SCX27467.1 or SCX18723.1 or SCX12643.1 or SCX33294.1 | -
D-alanine-poly(phosphoribitol) ligase | 45 ATP + 45 D-Alanine + Prenol-45n teichoic acid -> 45 PPi + 45 AMP + 90 H+ + Prenol-45n teichoic acid-alanine substituted | cytosol | 6.1.1.13 | - | -
stearoyl-lipoteichoic acid synthesis (n=24), unlinked, D-alanine substituted | 24 ATP + 24 D-Alanine + Stearoyllipoteichoic acid (n=24), linked, unsubstituted -> 24 PPi + 24 AMP + 48 H+ + Stearoyllipoteichoic acid (n=24), linked, D-alanine substituted | cytosol | - | - | -
murein D,D-endopeptidase (murein4px4p) (periplasm) | two disacharide linked murein units, tetrapeptide corsslinked tetrapeptide (A2pm->D-ala) (middle of chain) + H2O <-> two linked disacharide tetrapeptide murein units (uncrosslinked, middle of chain) | cytosol | - | SCX00726.1 or SCX27467.1 or SCX18723.1 or SCX12643.1 or SCX33294.1 | -
3-hydroxyacyl-[acyl-carrier-protein] dehydratase (n-C18:1) | (R)-3-hydroxy-cis-vacc-11-enoyl-[acyl-carrier protein] <-> trans-3-cis-11-vacceoyl-[acyl-carrier protein] + H2O | cytosol | 4.2.1.61 | SCX19900.1 or SCX10686.1 | -
Acetyl-CoA:maltose O-acetyltransferase | Acetyl-CoA + Maltose -> Acetyl-maltose + CoA | cytosol | 2.3.1.79 | SCX22296.1 or SCX25187.1 | -
aminopeptidase | Ala-Leu + H2O -> L-Alanine + L-Leucine | cytosol | 3.4.13.18 | SCX17220.1 or SCX05102.1 or SCX16839.1 | -
FACOAL170(anteiso) | fa12 + ATP + CoA -> fa12coa + PPi + AMP | cytosol | 6.2.1.3 | SCX30487.1 or SCX01722.1 or SCX03935.1 or SCX15155.1 or SCX13120.1 or SCW99887.1 | -
anteisoheptadecanoyl-1-acylglycerol-3-phosphate O-acyltransferase | 1-anteisoheptadecanoyl-sn-glycerol 3-phosphate + fa12coa -> CoA + H+ + 1,2-dianteisoheptadecanoyl-sn-glycerol 3-phosphate | cytosol | 2.3.1.51 | SCX22836.1 | -
Protein biosynthesis | -> Protein biosynthesis | cytosol | - | (SCX10351.1 and SCX02292.1 and SCX28875.1 and SCX31281.1 and SCX02112.1 and SCX04862.1 and SCX05282.1 and SCX24469.1 and SCX05138.1 and SCX05156.1 and SCX01278.1 and SCX16821.1 and SCX05193.1 and SCX16669.1 and SCX25047.1 and SCX05070.1 and SCX09872.1 and (SCX22988.1 or SCX10361.1) and SCX05253.1 and SCX00679.1 and SCX16658.1 and SCX05274.1 and SCX05318.1 and SCX23002.1 and SCX09861.1 and SCX05308.1 and SCX22958.1 and SCX18588.1 and SCX04978.1 and SCX05225.1 and SCX23009.1 and SCX09341.1 and SCX18780.1 and SCX26732.1 and SCX05291.1 and SCX22996.1 and SCX05201.1 and SCX16964.1 and SCX05130.1 and SCX16999.1 and SCX05300.1 and SCX16812.1 and SCX04918.1 and SCX19838.1 and SCX05260.1 and SCX01091.1 and SCX23228.1 and SCX05235.1 and SCX21503.1 and SCX04872.1 and SCX05170.1 and SCX05181.1 and SCX31290.1 and SCX26656.1 and SCX21483.1 and SCX31903.1 and SCX05149.1 and SCX05022.1 and SCX05047.1 and SCX04819.1 and SCX25044.1 and SCX12701.1 and SCX26661.1 and SCX21480.1 and SCX05058.1 and SCX05268.1 and SCX09200.1 and SCX05245.1 and SCX24453.1 and SCX05213.1) or SCX04850.1 or SCX18802.1 or SCX04886.1 | -
fumarate reductase | 2-Demethylmenaquinol 8 + Fumarate <-> 2-Demethylmenaquinone 8 + Succinate | cytosol | 1.3.99.1 | SCX20056.1 | -
fumarate reductase | Menaquinol 8 + Fumarate <-> Menaquinone 8 + Succinate | cytosol | 1.3.99.1 | SCX20056.1 | -
L-Lactate dehydrogenase (menaquinone) | L-Lactate + Menaquinone 8 -> Pyruvate + Menaquinol 8 | cytosol | 1.1.2.3 | SCX23894.1 | -
S-adenosylmethione:2-demethylmenaquinone methyltransferase | S-Adenosyl-L-methionine + 2-Demethylmenaquinone 8 -> S-Adenosyl-homocysteine + H+ + Menaquinone 8 | cytosol | - | SCX18239.1 | -
dTDP-6-deoxy-L-mannose:NADP+ 4-oxidoreductase | GDP-L-rhamnose + NADP <-> GDP-4-oxo-L-rhamnose + NADPH + H+ | cytosol | 1.1.1.133 | SCX22358.1 | -
isohexadecanoyl-Diacylglycerol kinase | 1,2-Diisohexadecanoyl-sn-glycerol + ATP -> ADP + 1,2-diisohexadecanoyl-sn-glycerol 3-phosphate | cytosol | 2.7.1.107 | SCX21537.1 | -
Lysophospholipase L2 (2-acylglycerophosphoglycerol, n-C14:1) | 2-Acyl-sn-glycero-3-phosphoglycerol tetradec-7-enoyl + H2O -> H+ + Glycerophosphoglycerol + tetradecenoate | cytosol | 3.1.1.5 | SCX08207.1 or SCX15169.1 | -
diacylglycerol kinase (n-C18:0) | 1,2-Diacyl-sn-glycerol dioctadecanoyl + ATP -> ADP + 1,2-dioctadecanoyl-sn-glycerol 3-phosphate | cytosol | 2.7.1.107 | SCX21537.1 | -
3-Phospho-D-glyceroyl phosphate phosphohydrolase | H2O + 1,3-Bisphospho-D-glycerate -> Phosphate + H+ + 3-Phosphoglycerate | cytosol | 3.6.1.7 | SCX24862.1 | -
ATP:D-fructose 6-phosphotransferase | D-Fructose + ATP -> ADP + H+ + D-fructose-6-phosphate | cytosol | 2.7.1.1, 2.7.1.4 | SCX12392.1 | -
D-mannose-6-phosphate aldose-ketose-isomerase | D-mannose-6-phosphate <-> D-fructose-6-phosphate | cytosol | 5.3.1.8 | SCX22178.1 | -
D-glucose-6-phosphate aldose-ketose-isomerase | D-glucose-6-phosphate <-> D-fructose-6-phosphate | cytosol | 5.3.1.9 | SCX00713.1 | -
1-octadec-7-enoyl-sn-glycerol 3-phosphate O-acyltransferase (n-C18:1) | Octadecenoyl-ACP + H+ + 1-octadec-11-enoyl-sn-glycerol 3-phosphate -> ACP + 1,2-dioctadec-11-enoyl-sn-glycerol 3-phosphate | cytosol | 2.3.1.51 | SCX22836.1 or SCX10543.1 or SCX24548.1 | -
13-methyl-3-hydroxy-tetra-decanoyl-ACP hydro-lyase | 13-methyl-3-hydroxy-tetra-decanoyl-ACP <-> 13-methyl-trans-tetra-dec-2-enoyl-ACP + H2O | cytosol | 4.2.1.0 | SCX19900.1 or SCX10686.1 | -
isoheptadecanoyl-Diacylglycerol kinase | 1,2-Diisoheptadecanoyl-sn-glycerol + ATP <-> ADP + 1,2-diisoheptadecanoyl-sn-glycerol 3-phosphate | cytosol | 2.7.1.107 | SCX21537.1 | -
isoheptadecanoyl-phosphatidate cytidylyltransferase | CTP + 1,2-diisoheptadecanoyl-sn-glycerol 3-phosphate -> PPi + H+ + CDP-1,2-diisoheptadecanoylglycerol | cytosol | 2.7.7.41 | SCX00511.1 | -
3-hydroxyacyl-[acyl-carrier-protein] dehydratase (n-C18:0) | R-3-Hydroxyoctadecanoyl-acyl-carrierprotein- <-> trans-octadec-2-enoyl-[acyl-carrier protein] + H2O | cytosol | 4.2.1.61 | SCX19900.1 or SCX10686.1 | -
3-Oxooctodecanoyl-ACP:malonyl-[acyl-carrier-protein] C-acyltransferase (decarboxylating) | hexadecanoyl-acp + Malonyl-acyl-carrierprotein- -> CO2 + ACP + 3-Oxooctodecanoyl-ACP | cytosol | 2.3.1.0 | SCX19883.1 or SCX10666.1 or SCX01711.1 | -
3-Hydroxyoctodecanoyl-ACP:NADP+ oxidoreductase | 3-Oxooctodecanoyl-ACP + NADPH + H+ <-> 3-Hydroxyoctodecanoyl-ACP + NADP | cytosol | 1.1.1.0 | SCX10657.1 | -
trans-Octodec-2-enoyl-ACP hydro-lyase | 3-Hydroxyoctodecanoyl-ACP <-> trans-Octodec-2-enoyl-ACP + H2O | cytosol | 4.2.1.0 | SCX19900.1 or SCX10686.1 | -
9-methyl-3-hydroxy-decanoyl-ACP hydro-lyase | 9-methyl-3-hydroxy-decanoyl-ACP <-> 9-methyl-trans-dec-2-enoyl-ACP + H2O | cytosol | 4.2.1.0 | SCX19900.1 or SCX10686.1 | -
Lysophospholipase L2 (2-acylglycerophosphoethanolamine, n-C14:1) | 2-Acyl-sn-glycero-3-phosphoethanolamine tetradec-7-enoyl + H2O -> H+ + Glycerophosphoethanolamine + tetradecenoate | cytosol | 3.1.1.5 | SCX08207.1 or SCX15169.1 | -
FACOAL140(ISO) | fa1 + ATP + CoA -> PPi + AMP + fa1coa | cytosol | 6.2.1.3 | SCX30487.1 or SCX01722.1 or SCX03935.1 or SCX15155.1 or SCX13120.1 or SCW99887.1 | -
isotetradecanoyl-1-acylglycerol-3-phosphate O-acyltransferase | fa1coa + 1-isotetradecanoyl-sn-glycerol 3-phosphate -> CoA + H+ + 1,2-diisotetradecanoyl-sn-glycerol 3-phosphate | cytosol | 2.3.1.51 | SCX22836.1 | -
isotetradecanoyl-phosphatidate cytidylyltransferase | 1,2-diisotetradecanoyl-sn-glycerol 3-phosphate + CTP -> CDP-1,2-diisotetradecanoylglycerol + PPi + H+ | cytosol | 2.7.7.41 | SCX00511.1 | -
isotetradecanoyl-Diacylglycerol kinase | 1,2-Diisotetradecanoyl-sn-glycerol + ATP <-> ADP + 1,2-diisotetradecanoyl-sn-glycerol 3-phosphate | cytosol | 2.7.1.107 | SCX21537.1 | -
1-octadecanoyl-sn-glycerol 3-phosphate O-acyltransferase (n-C18:0) | Octadecanoyl-ACP + 2 H+ + 1-octadecanoyl-sn-glycerol 3-phosphate -> ACP + 1,2-dioctadecanoyl-sn-glycerol 3-phosphate | cytosol | 2.3.1.51 | SCX22836.1 | -
PPTT | Isopentenyldiphosphate + pendp -> PPi + H+ + all-trans-Hexaprenyl diphosphate | cytosol | 2.5.1.-, 2.5.1.33 | SCX26059.1 | -
trans-hexaprenyltranstransferase | Isopentenyldiphosphate + all-trans-Hexaprenyl diphosphate -> all-trans-Heptaprenyl diphosphate + PPi + H+ | cytosol | 2.5.1.-, 2.5.1.30 | SCX26059.1 | -
rxn12008 | Isopentenyldiphosphate + all-trans-Heptaprenyl diphosphate -> Farnesylfarnesylgeraniol + PPi + H+ | cytosol | 2.5.1.- | - | -
FACOAL170(ISO) | fa11 + ATP + CoA -> PPi + AMP + fa11coa | cytosol | 6.2.1.3 | SCX30487.1 or SCX01722.1 or SCX03935.1 or SCX15155.1 or SCX13120.1 or SCW99887.1 | -
isoheptadecanoyl-1-acylglycerol-3-phosphate O-acyltransferase | fa11coa + 1-isoheptadecanoyl-sn-glycerol 3-phosphate -> 1,2-diisoheptadecanoyl-sn-glycerol 3-phosphate + CoA + H+ | cytosol | 2.3.1.51 | SCX22836.1 | -
Lysophospholipase L1 (2-acylglycerophosphoethanolamine, n-C18:0) (periplasm) | H2O + H+ + L-2-Lysophosphatidylethanolamine -> Glycerophosphoethanolamine + ocdca | cytosol | 3.1.1.5 | SCX08207.1 or SCX15169.1 | -
FACOAL150(ISO) | fa3 + ATP + CoA -> PPi + AMP + fa3coa | cytosol | 6.2.1.3 | SCX30487.1 or SCX01722.1 or SCX03935.1 or SCX15155.1 or SCX13120.1 or SCW99887.1 | -
isopentadecanoyl-1-acylglycerol-3-phosphate O-acyltransferase | fa3coa + 1-isopentadecanoyl-sn-glycerol 3-phosphate -> CoA + H+ + 1,2-diisopentadecanoyl-sn-glycerol 3-phosphate | cytosol | 2.3.1.51 | SCX22836.1 | -
Lysophospholipase L2 (2-acylglycerophosphotidate, n-C14:1) | 2-tetradec-7-enoyl-sn-glycerol 3-phosphate + H2O -> 2 H+ + Glycerol-3-phosphate + tetradecenoate | cytosol | 3.1.1.5 | SCX08207.1 or SCX15169.1 | -
murein D,D-endopeptidase (murein4px4px4p) (periplasm) | three disacharide linked murein units (tetrapeptide crosslinked tetrapeptide (A2pm->D-ala) & tetrapeptide corsslinked tetrapeptide (A2pm->D-ala)) (middle of chain) + H2O <-> three disacharide linked murein units (tetrapeptide crosslinked tetrapeptide (A2pm->D-ala), one uncrosslinked tetrapaptide) (middle of chain) | cytosol | - | SCX00726.1 or SCX27467.1 or SCX18723.1 or SCX12643.1 or SCX33294.1 | -
myristoyl-1-acylglycerol-3-phosphate O-acyltransferase | Myristoyl-CoA + H+ + 1-tetradecanoyl-sn-glycerol 3-phosphate -> CoA + 1,2-ditetradecanoyl-sn-glycerol 3-phosphate | cytosol | 2.3.1.51 | SCX22836.1 | -
diacylglycerol kinase (n-C12:0) | 1,2-Diacyl-sn-glycerol didodecanoyl + ATP -> ADP + 1,2-didodecanoyl-sn-glycerol 3-phosphate | cytosol | 2.7.1.107 | SCX21537.1 | -
Undecaprenyl-diphospho-N-acetylmuramoyl-(N-acetylglucosamine)- | ATP + NH3 + Undecaprenyl-diphospho-N-acetylmuramoyl--N-acetylglucosamine-L-ala-D-glu-meso-2-6-diaminopimeloyl-D-ala-D-ala -> Undecaprenyl-diphospho-N-acetylmuramoyl-(N-acetylglucosamine)-L-alanyl-D-glutaminyl-meso-2,6-diaminopimeloyl-D-alanyl-D-alanine + ADP + Phosphate + H+ | cytosol | 6.3.1.2 | SCX28491.1 | -
Maltodextrin phosphorylase (maltohexaose) | Phosphate + Maltohexaose <-> Glucose-1-phosphate + Maltopentaose | cytosol | - | SCX23885.1 | -
Maltodextrin phosphorylase (maltopentaose) | Maltopentaose + Phosphate <-> Glucose-1-phosphate + Maltotetraose | cytosol | - | SCX23885.1 | -
1,4-alpha-glucan-branching enzyme | Phosphate + Glycogen <-> Glucose-1-phosphate + glycogen(n-1) | cytosol | - | SCX23885.1 | -
glycogen synthase (ADPGlc) | glycogen(n-1) + ADPglucose <-> Glycogen + ADP | cytosol | 2.4.1.21 | SCX08382.1 | -
3-hydroxyacyl-[acyl-carrier-protein] dehydratase (n-C14:1) | (R)-3-hydroxy-cis-myristol-7-eoyl-[acyl-carrier protein] <-> trans-3-cis-7-myristoleoyl-[acyl-carrier protein] + H2O | cytosol | 4.2.1.61 | SCX19900.1 or SCX10686.1 | -
4-amino-2-methyl-5-phosphomethylpyrimidine synthetase | H2O + NAD + AIR <-> NADH + 2 Formate + 4 H+ + 4-Amino-5-phosphomethyl-2-methylpyrimidine | cytosol | - | SCX28573.1 | -
Nucleoside triphosphate pyrophosphorylase (dttp) | H2O + TTP -> PPi + 2 H+ + dTMP | cytosol | 3.6.1.- | SCW99949.1 | -
diacylglycerol kinase (n-C14:0) | 1,2-Diacyl-sn-glycerol ditetradecanoyl + ATP -> ADP + 1,2-ditetradecanoyl-sn-glycerol 3-phosphate | cytosol | 2.7.1.107 | SCX21537.1 | -
(S)-2-Aceto-2-hydroxybutanoate pyruvate-lyase (carboxylating) | 2-Oxobutyrate + 2-Hydroxyethyl-ThPP <-> TPP + 2-Aceto-2-hydroxybutanoate | cytosol | 2.2.1.6 | SCX22902.1 and (SCX26560.1 or SCX22896.1) | -
Amylomaltase (maltohexaose) | Maltose + Maltohexaose <-> Maltoheptaose + D-Glucose | cytosol | 2.4.1.25 | SCX23876.1 | -
diacylglycerol kinase (n-C16:1) | 1,2-Diacyl-sn-glycerol dihexadec-9-enoyl + ATP -> ADP + 1,2-dihexadec-9-enoyl-sn-glycerol 3-phosphate | cytosol | 2.7.1.107 | SCX21537.1 | -
rxn42230_c0 | Reduced-Flavoproteins + 2 Cbi(II) + 2 ATP <-> Oxidized-Flavoproteins + 3 H+ + 2 Triphosphate + 2 Adenosyl cobinamide | cytosol | 2.5.1.17 | SCX05326.1 | -
adenylate kinase (Inorganic triphosphate) | AMP + Triphosphate <-> ADP + PPi | cytosol | - | SCX05110.1 | -
rxn04132 | 5-Hydroxyisourate + H2O -> CO2 + H+ + (R)-Allantoin | cytosol | - | - | -
rxn04133 | H2O + 5-Hydroxyisourate -> Allantoin + CO2 + H+ | cytosol | - | - | -
RXN-13329 | Glyoxalate + NH3 -> H2O + Iminoglycine | cytosol | - | - | -
O-Succinylbenzoyl-CoA 1,4-dihydroxy-2-naphthoate-lyase | Succinylbenzoyl-CoA -> CoA + 1-4-Dihydroxy-2-naphthoate | cytosol | 4.1.3.36 | - | -
TECA4S | 30 UDP-N-acetyl-D-galactosamine + H2O + 30 UDP-glucose -> 30 UDP + 30 H+ + 30 UMP + tcam | cytosol | - | - | -
Biotin synthase | Dethiobiotin + H2O + ATP + 2 NAD + H2S -> 2 NADH + PPi + AMP + 3 H+ + BIOT | cytosol | - | - | -
stearoyl-UDP-glucosyltransferase (monoglucosyl) | UDP-glucose + 1,2-Diacyl-sn-glycerol dioctadecanoyl -> Monoglucosyl-1,2 distearoylglycerol + UDP | cytosol | - | - | -
stearoyl-UDP-glucosyltransferase (diglucosyl) | UDP-glucose + Monoglucosyl-1,2 distearoylglycerol -> UDP + Diglucosyl-1,2 distearoylglycerol | cytosol | - | - | -
stearoyl-lipoteichoic acid synthesis (n=24), linked, unsubstituted | Diglucosyl-1,2 distearoylglycerol + 24 CDPglycerol -> 24 CMP + 24 H+ + Stearoyllipoteichoic acid (n=24), linked, unsubstituted | cytosol | 2.7.8.12 | - | -
stearoyl-lipoteichoic acid synthesis (n=24), linked, N-acetylglucosamine substituted | 24 UDP-N-acetylglucosamine + Stearoyllipoteichoic acid (n=24), linked, unsubstituted -> 24 UDP + Stearoyllipoteichoic acid (n=24), linked, N-acetyl-D-glucosamine | cytosol | 2.7.8.- | - | -
stearoyl-lipoteichoic acid synthesis (n=24), linked, glucose substituted | 24 UDP-glucose + Stearoyllipoteichoic acid (n=24), linked, unsubstituted -> 24 UDP + Stearoyllipoteichoic acid (n=24), linked, glucose substituted | cytosol | 2.4.1.52 | - | -
Adenosine 3',5'-bisphosphate 3'-phosphohydrolase | H2O + Adenosine 3-5-bisphosphate -> Phosphate + AMP | cytosol | 3.1.3.7 | - | -
CDP-glycerol:poly(glycerophosphate) glycerophosphotransferase | 45 CDPglycerol + N-Acetyl-beta-D-mannosaminyl-1,4-N-acetyl-D- glucosaminyldiphosphoundecaprenol -> 45 CMP + 45 H+ + Prenol-45n teichoic acid | cytosol | 2.7.8.12 | - | -
Poly(glycerol-phosphate) alpha-glucosyltransferase | 45 UDP-glucose + Prenol-45n teichoic acid -> 45 UDP + Prenol-45n teichoic acid-glucose substituted | cytosol | 2.4.1.52 | - | -
3-oxoacyl-[acyl-carrier-protein] reductase | NADPH + H+ + 3-oxotetradecanoyl-acp -> 3-hydroxytetradecanoyl-acp + NADP | cytosol | - | - | -
3-hydroxyacyl-[acyl-carrier-protein] dehydrase | 3-hydroxytetradecanoyl-acp -> H2O + (2E)-Tetradecenoyl-[acp] | cytosol | - | - | -
CYSTATHIONASE-RXN | H2O + (2R)-2-azaniumyl-4-{[(2R)-2-azaniumyl-2-carboxylatoethyl]sulfanyl}butanoate -> L-Cysteine + L-Homoserine | cytosol | - | - | -
RXN-7678 | Chlorophyll b + NADP -> 7(1)-Hydroxychlorophyll a + NADPH + O2 | cytosol | - | - | -
O3-acetyl-L-serine:thiosulfate 2-amino-2-carboxyethyltransferase (reducing, L-cysteine-forming) | H2S2O3 + O-Acetyl-L-serine + trdrd -> Acetate + Sulfite + H+ + L-Cysteine + trdox | cytosol | 2.5.1.47, 2.5.1.49 | SCX14400.1 or SCX14267.1 or SCX30960.1 | -
peptide-methionine:thioredoxin-disulfide S-oxidoreductase | Peptide-L-methionine + H2O + trdox <-> Peptide-L-methionine (R)-S-oxide + trdrd | cytosol | 1.8.4.12 | SCX07590.1 | -
hydrogen peroxide reductase (thioredoxin) | H2O2 + trdrd -> 2 H2O + trdox | cytosol | 1.11.1.- | SCX27812.1 | -
biotin-carboxyl-carrier-protein:carbon-dioxide ligase (ADP-forming) | H2CO3 + Holo-[carboxylase] + ATP -> Carboxybiotin-carboxyl-carrier protein + ADP + Phosphate + H+ | cytosol | 6.3.4.14 | SCX10675.1 and SCX09956.1 and SCX10697.1 | -
Acetyl-CoA:carbon-dioxide ligase (ADP-forming) | Acetyl-CoA + Carboxybiotin-carboxyl-carrier protein -> Malonyl-CoA + Holo-[carboxylase] | cytosol | 6.4.1.2 | (SCX12620.1 or SCX10716.1) and (SCX12620.1 or SCX10706.1) | -